One subsystem of lane122s000607_bin.3.o (franciscozorrilla/soil_auxo), a genome-scale metabolic model of an organism or community that the file does not name: 3 reactions and 4 genes.
The model file names no subsystems; reactions are grouped by the subsystem or pathway that their identifiers have in BiGG, VMH, KEGG or MetaCyc, so a group may be only a fragment of its pathway.

1. Murein polymerizing transglycosylase
   2 Undecaprenyl-diphospho-N-acetylmuramoyl-(N-acetylglucosamine)-L-ala-D-glu-meso-2,6-diaminopimeloyl-D-ala-D-ala [cytosol] => 2 H+ [cytosol] + Two linked disacharide pentapeptide murein units (uncrosslinked, middle of chain) [periplasm] + 2 Undecaprenyl diphosphate [cytosol]
   Genes: k141_206599_flag_1_multi_3_0000_len_3356_3 or k141_529389_flag_1_multi_1_0000_len_1679_1 or k141_670708_flag_1_multi_2_0000_len_3520_1

2. Murein crosslinking transpeptidase 1B:(A2pm->A2pm) (periplasm)
   Two linked disacharide pentapeptide murein units (uncrosslinked, middle of chain) => D-Alanyl-D-alanine + Two disacharide linked murein units, pentapeptide corsslinked tripeptide (A2pm->A2pm) (middle of chain)  (periplasm)
   Genes: k141_278138_flag_1_multi_1_0000_len_1742_1

3. Murein L,D-carboxypeptidase (murein5px3p) (periplasm), EC 3.4.17.13
   H2O + Two disacharide linked murein units, pentapeptide corsslinked tripeptide (A2pm->A2pm) (middle of chain) => D-Alanyl-D-alanine + Two disacharide linked murein units, tripeptide crosslinked tripeptide (A2pm->A2pm) (middle of chain)  (periplasm)

Subsystem: Murein Biosynthesis